KBase model GCF_000699505.1: Reactions with no subsystem (part 1 of 2)
Organism: Rhodoluna lacicola
192 reactions and 149 genes.

1. FACOAL160(ISO) (rxn05250_c0), EC 6.2.1.3
   ATP + CoA + fa6 → PPi + AMP + fa6coa  (cytosol)
   Genes: RHOLA_RS04365

2. isohexadecanoyl-1-acylglycerol-3-phosphate O-acyltransferase (rxn10219_c0), EC 2.3.1.51
   fa6coa + 1-isohexadecanoyl-sn-glycerol 3-phosphate → CoA + H+ + 1,2-diisohexadecanoyl-sn-glycerol 3-phosphate  (cytosol)
   Genes: RHOLA_RS05285 and RHOLA_RS04355

3. isohexadecanoyl-phosphatidate cytidylyltransferase (rxn10225_c0), EC 2.7.7.41
   CTP + 1,2-diisohexadecanoyl-sn-glycerol 3-phosphate ⇌ PPi + H+ + CDP-1,2-diisohexadecanoylglycerol  (cytosol)
   Genes: RHOLA_RS02605

4. isohexadecanoyl-CDPdiacylglycerol:sn-glycerol-3-phosphate 3-phosphatidyltransferase (rxn10264_c0), EC 2.7.8.5
   Glycerol-3-phosphate + CDP-1,2-diisohexadecanoylglycerol ⇌ CMP + Diisohexadecanoylphosphatidylglycerophosphate  (cytosol)
   Genes: RHOLA_RS02350 and RHOLA_RS04405

5. 14-methyl-pentadecanoyl-ACP:[acyl-carrier-protein] transferase (rxn05456_c0), EC 2.3.1.0
   CoA + 2 H+ + 14-methyl-pentadecanoyl-ACP ⇌ fa6coa + ACP  (cytosol)
   Genes: RHOLA_RS03235

6. [Acyl-carrier-protein] acetyltransferase (rxn05457_c0)
   CoA + Myristoyl-ACP ⇌ Myristoyl-CoA + ACP  (cytosol)
   Genes: RHOLA_RS03235

7. myristoyl-1-acylglycerol-3-phosphate O-acyltransferase (rxn10212_c0), EC 2.3.1.51
   H+ + Myristoyl-CoA + 1-tetradecanoyl-sn-glycerol 3-phosphate → CoA + 1,2-ditetradecanoyl-sn-glycerol 3-phosphate  (cytosol)
   Genes: RHOLA_RS05285 and RHOLA_RS04355

8. stearyl-ACP:[acyl-carrier-protein] transferase (rxn05459_c0), EC 2.3.1.3
   CoA + H+ + Octodecanoyl-ACP ⇌ strcoa + ACP  (cytosol)
   Genes: RHOLA_RS03235

9. stearoyl-1-acylglycerol-3-phosphate O-acyltransferase (rxn10213_c0), EC 2.3.1.51
   H+ + strcoa + 1-octadecanoyl-sn-glycerol 3-phosphate → CoA + 1,2-dioctadecanoyl-sn-glycerol 3-phosphate  (cytosol)
   Genes: RHOLA_RS05285 and RHOLA_RS04355

10. 13-methyl-tetra-decanoyl-ACP:[acyl-carrier-protein] transferase (rxn05453_c0), EC 2.3.1.0
   CoA + 2 H+ + 13-methyl-tetra-decanoyl-ACP ⇌ fa3coa + ACP  (cytosol)
   Genes: RHOLA_RS03235

11. isopentadecanoyl-1-acylglycerol-3-phosphate O-acyltransferase (rxn10217_c0), EC 2.3.1.51
   fa3coa + 1-isopentadecanoyl-sn-glycerol 3-phosphate → CoA + H+ + 1,2-diisopentadecanoyl-sn-glycerol 3-phosphate  (cytosol)
   Genes: RHOLA_RS05285 and RHOLA_RS04355

12. isopentadecanoyl-phosphatidate cytidylyltransferase (rxn10223_c0), EC 2.7.7.41
   CTP + 1,2-diisopentadecanoyl-sn-glycerol 3-phosphate ⇌ PPi + H+ + CDP-1,2-diisopentadecanoylglycerol  (cytosol)
   Genes: RHOLA_RS02605

13. isopentadecanoyl-CDPdiacylglycerol:sn-glycerol-3-phosphate 3-phosphatidyltransferase (rxn10262_c0), EC 2.7.8.5
   Glycerol-3-phosphate + CDP-1,2-diisopentadecanoylglycerol ⇌ CMP + Diisopentadecanoylphosphatidylglycerophosphate  (cytosol)
   Genes: RHOLA_RS04405 and RHOLA_RS02350

14. 2-methylbutanoyl-CoA:[acyl-carrier-protein] transferase (rxn05358_c0), EC 2.3.1.0
   2-Methylbutyryl-CoA + ACP ⇌ CoA + H+ + 2-methylbutyryl-ACP  (cytosol)
   Genes: RHOLA_RS03235

15. 4-methyl-3-oxo-hexanoyl-ACP:malonyl-[acyl-carrier-protein] C-acyltransferase (decarboxylating) (rxn05359_c0), EC 2.3.1.0
   Malonyl-acyl-carrierprotein- + 2-methylbutyryl-ACP → CO2 + ACP + 4-methyl-3-oxo-hexanoyl-ACP  (cytosol)
   Genes: RHOLA_RS03220 and RHOLA_RS03230

16. 2-methylpropionyl-CoA:[acyl-carrier-protein] transferase (rxn05408_c0), EC 2.3.1.0
   Isobutyryl-CoA + ACP ⇌ CoA + H+ + isobutyryl-ACP  (cytosol)
   Genes: RHOLA_RS03235

17. 2-methylpropionyl-ACP:malonyl-[acyl-carrier-protein] C-acyltransferase (decarboxylating) (rxn05409_c0), EC 2.3.1.0
   Malonyl-acyl-carrierprotein- + isobutyryl-ACP → CO2 + ACP + 4-methyl-3-oxo-pentanoyl-ACP  (cytosol)
   Genes: RHOLA_RS03220 and RHOLA_RS03230

18. 14-methyl-hexa-decanoyl-ACP:[acyl-carrier-protein] transferase (rxn05452_c0), EC 2.3.1.0
   CoA + 2 H+ + 14-methyl-hexa-decanoyl-ACP ⇌ fa12coa + ACP  (cytosol)
   Genes: RHOLA_RS03235

19. anteisoheptadecanoyl-1-acylglycerol-3-phosphate O-acyltransferase (rxn10215_c0), EC 2.3.1.51
   fa12coa + 1-anteisoheptadecanoyl-sn-glycerol 3-phosphate → CoA + H+ + 1,2-dianteisoheptadecanoyl-sn-glycerol 3-phosphate  (cytosol)
   Genes: RHOLA_RS05285 and RHOLA_RS04355

20. anteisoheptadecanoyl-phosphatidate cytidylyltransferase (rxn10221_c0), EC 2.7.7.41
   CTP + 1,2-dianteisoheptadecanoyl-sn-glycerol 3-phosphate ⇌ PPi + H+ + CDP-1,2-dianteisoheptadecanoylglycerol  (cytosol)
   Genes: RHOLA_RS02605

21. anteisoheptadecanoyl-CDPdiacylglycerol:sn-glycerol-3-phosphate 3-phosphatidyltransferase (rxn10260_c0), EC 2.7.8.5
   Glycerol-3-phosphate + CDP-1,2-dianteisoheptadecanoylglycerol ⇌ CMP + Dianteisoheptadecanoylphosphatidylglycerophosphate  (cytosol)
   Genes: RHOLA_RS02350 and RHOLA_RS04405

22. anteisoheptadecanoyl-Phosphatidylglycerophosphate phosphohydrolase (rxn10266_c0), EC 3.1.3.27
   H2O + Dianteisoheptadecanoylphosphatidylglycerophosphate → Phosphate + H+ + Dianteisoheptadecanoylphosphatidylglycerol  (cytosol)

23. anteisoheptadecanoyl-cardiolipin synthase (rxn10338_c0)
   2 Dianteisoheptadecanoylphosphatidylglycerol → Glycerol + Anteisoheptadecanoylcardiolipin (B. subtilis)  (cytosol)

24. GramNegativeBiomass auto biomass (bio1_biomass)
   35.5403 H2O + 40.1102 ATP + 0.00309647 NAD + 0.00309647 NADP + 0.00309647 CoA + 0.00309647 FAD + 0.00309647 Pyridoxal phosphate + 0.00309647 S-Adenosyl-L-methionine + 0.219088 L-Glutamate + 0.00309647 Heme + 0.00309647 Mn2+ + 0.50987 Glycine + 0.00309647 Zn2+ + 0.427934 L-Alanine + 0.135407 GTP + 0.285438 L-Lysine + 0.200831 L-Aspartate + 0.00309647 GSH + 0.00309647 Sulfate + 0.246697 L-Arginine + 0.0841036 CTP + 0.219088 L-Glutamine + 0.179456 L-Serine + 0.00309647 TPP + 0.00309647 Cu2+ + 0.127801 L-Methionine + 0.0908319 UTP + 0.00309647 Ca2+ + 0.0472019 L-Tryptophan + 0.154519 L-Phenylalanine + 0.120677 L-Tyrosine + 0.0761465 L-Cysteine + 0.00309647 Tetrahydrofolate + 0.00309647 Cl- + 0.375389 L-Leucine + 0.0155398 dATP + 0.00309647 Putrescine + 0.0792636 L-Histidine + 0.184355 L-Proline + 0.200831 L-Asparagine + 0.00309647 Co2+ + 0.352233 L-Valine + 0.211073 L-Threonine + 0.00309647 Calomide + 0.00309647 10-Formyltetrahydrofolate + 0.00309647 K+ + 0.00309647 Riboflavin + 0.016501 dGTP + 0.00309647 Mg + 0.00309647 Spermidine + 0.241799 L-Isoleucine + 0.00309647 5-Methyltetrahydrofolate + 0.016501 dCTP + 0.0155398 TTP + 0.00309647 Siroheme + 0.0250106 Bactoprenyl diphosphate + 0.00309647 Fe2+ + 0.00309647 fe3 + 0.00309647 ACP + 0.00309647 2-Demethylmenaquinone 8 + 0.0250106 core oligosaccharide lipid A + 0.00309647 Menaquinone 8 + 0.010648 phosphatidylethanolamine dioctadecanoyl + 0.010648 Phosphatidylglycerol dioctadecanoyl + 0.00309647 Ubiquinone-8 + 0.0250106 Peptidoglycan polymer (n subunits) + 0.010648 Diisoheptadecanoylphosphatidylethanolamine + 0.010648 Dianteisoheptadecanoylphosphatidylethanolamine + 0.010648 Diisoheptadecanoylphosphatidylglycerol + 0.010648 Dianteisoheptadecanoylphosphatidylglycerol + 0.010648 Stearoylcardiolipin (B. subtilis) + 0.010648 Isoheptadecanoylcardiolipin (B. subtilis) + 0.010648 Anteisoheptadecanoylcardiolipin (B. subtilis) + Protein biosynthesis + DNA replication + RNA transcription → 40 ADP + 39.9969 Phosphate + 0.4846 PPi + 40 H+ + 0.00309647 Dimethylbenzimidazole + 0.00309647 Cobinamide + Biomass + 0.00309647 apo-ACP + 0.0250106 Peptidoglycan polymer (n-1 subunits)  (cytosol)

25. Teichoic acid (glucose substituted) export (rxn10195_c0), EC 3.6.3.40
   Prenol-45n teichoic acid-glucose substituted + Peptidoglycan polymer (n-1 subunits) ⇌ H+ + Undecaprenylphosphate + glycerol teichoic acid (n=45), linked, glucose substituted  (cytosol)
   Genes: RHOLA_RS00080

26. Teichoic acid (unsubstituted) export (rxn10194_c0), EC 3.6.3.40
   Prenol-45n teichoic acid + Peptidoglycan polymer (n-1 subunits) ⇌ H+ + Undecaprenylphosphate + glycerol teichoic acid (n=45), linked, unsubstituted  (cytosol)
   Genes: RHOLA_RS00080

27. Teichoic acid (D-alanine substituted) export (rxn10196_c0), EC 3.6.3.40
   Prenol-45n teichoic acid-alanine substituted + Peptidoglycan polymer (n-1 subunits) ⇌ H+ + Undecaprenylphosphate + glycerol teichoic acid (n=45), linked, D-ala substituted  (cytosol)
   Genes: RHOLA_RS00080

28. Peptidoglycan subunit synthesis (rxn10199_c0)
   Undecaprenyl-diphospho-N-acetylmuramoyl--N-acetylglucosamine-L-ala-D-glu-meso-2-6-diaminopimeloyl-D-ala-D-ala + Peptidoglycan polymer (n-1 subunits) ⇌ Bactoprenyl diphosphate + Peptidoglycan polymer (n subunits)  (cytosol)
   Genes: RHOLA_RS01580

29. anteisoheptadecanoyl-CDPdiacylglycerol-serine O-phosphatidyltransferase (rxn10227_c0), EC 2.7.8.8
   L-Serine + CDP-1,2-dianteisoheptadecanoylglycerol → CMP + 2 H+ + Dianteisoheptadecanoylphosphatidylserine  (cytosol)

30. anteisoheptadecanoyl-phosphatidylserine decarboxylase (rxn10233_c0), EC 4.1.1.65
   2 H+ + Dianteisoheptadecanoylphosphatidylserine → CO2 + Dianteisoheptadecanoylphosphatidylethanolamine  (cytosol)

31. anteisoheptadecanoyl-glycerol-3-phosphate O-acyltransferase (rxn10206_c0), EC 2.3.1.15
   Glycerol-3-phosphate + fa12coa → CoA + 1-anteisoheptadecanoyl-sn-glycerol 3-phosphate  (cytosol)

32. 12-methyl-tetra-decanoyl-ACP:[acyl-carrier-protein] transferase (rxn05451_c0), EC 2.3.1.0
   CoA + 2 H+ + 12-methyl-tetra-decanoyl-ACP ⇌ fa4coa + ACP  (cytosol)
   Genes: RHOLA_RS03235

33. anteisopentadecanoyl-1-acylglycerol-3-phosphate O-acyltransferase (rxn10218_c0), EC 2.3.1.51
   fa4coa + 1-anteisopentadecanoyl-sn-glycerol 3-phosphate → CoA + H+ + 1,2-dianteisopentadecanoyl-sn-glycerol 3-phosphate  (cytosol)
   Genes: RHOLA_RS05285 and RHOLA_RS04355

34. anteisopentadecanoyl-phosphatidate cytidylyltransferase (rxn10224_c0), EC 2.7.7.41
   CTP + 1,2-dianteisopentadecanoyl-sn-glycerol 3-phosphate ⇌ PPi + H+ + CDP-1,2-dianteisopentadecanoylglycerol  (cytosol)
   Genes: RHOLA_RS02605

35. anteisopentadecanoyl-CDPdiacylglycerol:sn-glycerol-3-phosphate 3-phosphatidyltransferase (rxn10263_c0), EC 2.7.8.5
   Glycerol-3-phosphate + CDP-1,2-dianteisopentadecanoylglycerol ⇌ CMP + Dianteisopentadecanoylphosphatidylglycerophosphate  (cytosol)
   Genes: RHOLA_RS04405 and RHOLA_RS02350

36. 12-methyl-tridecanoyl-ACP:[acyl-carrier-protein] transferase (rxn05455_c0), EC 2.3.1.0
   CoA + 2 H+ + 12-methyl-tridecanoyl-ACP ⇌ fa1coa + ACP  (cytosol)
   Genes: RHOLA_RS03235

37. isotetradecanoyl-1-acylglycerol-3-phosphate O-acyltransferase (rxn10216_c0), EC 2.3.1.51
   fa1coa + 1-isotetradecanoyl-sn-glycerol 3-phosphate → CoA + H+ + 1,2-diisotetradecanoyl-sn-glycerol 3-phosphate  (cytosol)
   Genes: RHOLA_RS05285 and RHOLA_RS04355

38. isotetradecanoyl-phosphatidate cytidylyltransferase (rxn10222_c0), EC 2.7.7.41
   CTP + 1,2-diisotetradecanoyl-sn-glycerol 3-phosphate ⇌ PPi + H+ + CDP-1,2-diisotetradecanoylglycerol  (cytosol)
   Genes: RHOLA_RS02605

39. isotetradecanoyl-CDPdiacylglycerol:sn-glycerol-3-phosphate 3-phosphatidyltransferase (rxn10261_c0), EC 2.7.8.5
   Glycerol-3-phosphate + CDP-1,2-diisotetradecanoylglycerol ⇌ CMP + Diisotetradecanoylphosphatidylglycerophosphate  (cytosol)
   Genes: RHOLA_RS02350 and RHOLA_RS04405

40. 15-methyl-hexa-decanoyl-ACP:[acyl-carrier-protein] transferase (rxn05454_c0), EC 2.3.1.0
   CoA + 2 H+ + 15-methyl-hexa-decanoyl-ACP ⇌ fa11coa + ACP  (cytosol)
   Genes: RHOLA_RS03235

41. isoheptadecanoyl-1-acylglycerol-3-phosphate O-acyltransferase (rxn10214_c0), EC 2.3.1.51
   fa11coa + 1-isoheptadecanoyl-sn-glycerol 3-phosphate → CoA + H+ + 1,2-diisoheptadecanoyl-sn-glycerol 3-phosphate  (cytosol)
   Genes: RHOLA_RS05285 and RHOLA_RS04355

42. isoheptadecanoyl-phosphatidate cytidylyltransferase (rxn10220_c0), EC 2.7.7.41
   CTP + 1,2-diisoheptadecanoyl-sn-glycerol 3-phosphate ⇌ PPi + H+ + CDP-1,2-diisoheptadecanoylglycerol  (cytosol)
   Genes: RHOLA_RS02605

43. isoheptadecanoyl-CDPdiacylglycerol:sn-glycerol-3-phosphate 3-phosphatidyltransferase (rxn10259_c0), EC 2.7.8.5
   Glycerol-3-phosphate + CDP-1,2-diisoheptadecanoylglycerol ⇌ CMP + Diisoheptadecanoylphosphatidylglycerophosphate  (cytosol)
   Genes: RHOLA_RS02350 and RHOLA_RS04405

44. isoheptadecanoyl-Phosphatidylglycerophosphate phosphohydrolase (rxn10265_c0), EC 3.1.3.27
   H2O + Diisoheptadecanoylphosphatidylglycerophosphate → Phosphate + H+ + Diisoheptadecanoylphosphatidylglycerol  (cytosol)

45. isoheptadecanoyl-cardiolipin synthase (rxn10337_c0)
   2 Diisoheptadecanoylphosphatidylglycerol → Glycerol + Isoheptadecanoylcardiolipin (B. subtilis)  (cytosol)

46. isoheptadecanoyl-CDPdiacylglycerol-serine O-phosphatidyltransferase (rxn10226_c0), EC 2.7.8.8
   L-Serine + CDP-1,2-diisoheptadecanoylglycerol → CMP + 2 H+ + Diisoheptadecanoylphosphatidylserine  (cytosol)

47. isoheptadecanoyl-phosphatidylserine decarboxylase (rxn10232_c0), EC 4.1.1.65
   2 H+ + Diisoheptadecanoylphosphatidylserine → CO2 + Diisoheptadecanoylphosphatidylethanolamine  (cytosol)

48. isoheptadecanoyl-glycerol-3-phosphate O-acyltransferase (rxn10205_c0), EC 2.3.1.15
   Glycerol-3-phosphate + fa11coa → CoA + 1-isoheptadecanoyl-sn-glycerol 3-phosphate  (cytosol)

49. 3-methylbutanoyl-CoA:[acyl-carrier-protein] transferase (rxn05383_c0), EC 2.3.1.0
   Isovaleryl-CoA + ACP ⇌ CoA + H+ + isovaleryl-ACP  (cytosol)
   Genes: RHOLA_RS03235

50. 3-methylbutanoyl-ACP:malonyl-[acyl-carrier-protein] C-acyltransferase (decarboxylating) (rxn05384_c0), EC 2.3.1.0
   Malonyl-acyl-carrierprotein- + isovaleryl-ACP → CO2 + ACP + 5-methyl-3-oxo-hexanoyl-ACP  (cytosol)
   Genes: RHOLA_RS03220 and RHOLA_RS03230

51. 5-methyl-3-oxo-hexanoyl-ACP:NADP+ oxidoreductase (rxn05385_c0), EC 1.1.1.0
   NADPH + H+ + 5-methyl-3-oxo-hexanoyl-ACP ⇌ NADP + 5-methyl-3-hydroxy-hexanoyl-ACP  (cytosol)
   Genes: RHOLA_RS03980

52. 5-methyl-3-hydroxy-hexanoyl-ACP hydro-lyase (rxn05386_c0), EC 4.2.1.0
   5-methyl-3-hydroxy-hexanoyl-ACP → H2O + 5-methyl-trans-hex-2-enoyl-ACP  (cytosol)

53. 5-methyl-trans-hex-2-enoyl-ACP:NADP+ oxidoreductase (A-specific) (rxn05387_c0), EC 1.3.1.0
   NADPH + H+ + 5-methyl-trans-hex-2-enoyl-ACP → NADP + 5-methyl-hexanoyl-ACP  (cytosol)
   Genes: RHOLA_RS03985

54. 5-methyl-hexanoyl-ACP:malonyl-[acyl-carrier-protein] C-acyltransferase (decarboxylating) (rxn05388_c0), EC 2.3.1.0
   Malonyl-acyl-carrierprotein- + 5-methyl-hexanoyl-ACP → CO2 + ACP + 7-methyl-3-oxo-octanoyl-ACP  (cytosol)
   Genes: RHOLA_RS03220 and RHOLA_RS03230

55. 7-methyl-3-oxo-octanoyl-ACP:NADP+ oxidoreductase (rxn05389_c0), EC 1.1.1.0
   NADPH + H+ + 7-methyl-3-oxo-octanoyl-ACP ⇌ NADP + 7-methyl-3-hydroxy-octanoyl-ACP  (cytosol)
   Genes: RHOLA_RS03980

56. 7-methyl-3-hydroxy-octanoyl-ACP hydro-lyase (rxn05390_c0), EC 4.2.1.0
   7-methyl-3-hydroxy-octanoyl-ACP → H2O + 7-methyl-trans-oct-2-enoyl-ACP  (cytosol)

57. 7-methyl-trans-oct-2-enoyl-ACP:NADP+ oxidoreductase (A-specific) (rxn05391_c0), EC 1.3.1.0
   NADPH + H+ + 7-methyl-trans-oct-2-enoyl-ACP → NADP + 7-methyl-octanoyl-ACP  (cytosol)
   Genes: RHOLA_RS03985

58. 7-methyl-octanoyl-ACP:malonyl-[acyl-carrier-protein] C-acyltransferase (decarboxylating) (rxn05392_c0), EC 2.3.1.0
   Malonyl-acyl-carrierprotein- + 7-methyl-octanoyl-ACP → CO2 + ACP + 9-methyl-3-oxo-decanoyl-ACP  (cytosol)
   Genes: RHOLA_RS03220 and RHOLA_RS03230

59. 9-methyl-3-oxo-decanoyl-ACP:NADP+ oxidoreductase (rxn05393_c0), EC 1.1.1.0
   NADPH + H+ + 9-methyl-3-oxo-decanoyl-ACP ⇌ NADP + 9-methyl-3-hydroxy-decanoyl-ACP  (cytosol)
   Genes: RHOLA_RS03980

60. 9-methyl-3-hydroxy-decanoyl-ACP hydro-lyase (rxn05394_c0), EC 4.2.1.0
   9-methyl-3-hydroxy-decanoyl-ACP → H2O + 9-methyl-trans-dec-2-enoyl-ACP  (cytosol)

61. 9-methyl-trans-dec-2-enoyl-ACP:NADP+ oxidoreductase (A-specific) (rxn05395_c0), EC 1.3.1.0
   NADPH + H+ + 9-methyl-trans-dec-2-enoyl-ACP → NADP + 9-methyl-decanoyl-ACP  (cytosol)
   Genes: RHOLA_RS03985

62. 9-methyl-decanoyl-ACP:malonyl-[acyl-carrier-protein] C-acyltransferase (decarboxylating) (rxn05396_c0), EC 2.3.1.0
   Malonyl-acyl-carrierprotein- + 9-methyl-decanoyl-ACP → CO2 + ACP + 11-methyl-3-oxo-dodecanoyl-ACP  (cytosol)
   Genes: RHOLA_RS03220 and RHOLA_RS03230

63. 11-methyl-3-oxo-dodecanoyl-ACP:NADP+ oxidoreductase (rxn05397_c0), EC 1.1.1.0
   NADPH + H+ + 11-methyl-3-oxo-dodecanoyl-ACP ⇌ NADP + 11-methyl-3-hydroxy-dodecanoyl-ACP  (cytosol)
   Genes: RHOLA_RS03980

64. 11-methyl-3-hydroxy-dodecanoyl-ACP hydro-lyase (rxn05398_c0), EC 4.2.1.0
   11-methyl-3-hydroxy-dodecanoyl-ACP → H2O + 11-methyl-trans-dodec-2-enoyl-ACP  (cytosol)

65. 11-methyl-trans-dodec-2-enoyl-ACP:NADP+ oxidoreductase (A-specific) (rxn05399_c0), EC 1.3.1.0
   NADPH + H+ + 11-methyl-trans-dodec-2-enoyl-ACP → NADP + 11-methyl-dodecanoyl-ACP  (cytosol)
   Genes: RHOLA_RS03985

66. 11-methyl-dodecanoyl-ACP:malonyl-[acyl-carrier-protein] C-acyltransferase (decarboxylating) (rxn05400_c0), EC 2.3.1.0
   Malonyl-acyl-carrierprotein- + 11-methyl-dodecanoyl-ACP → CO2 + ACP + 13-methyl-3-oxo-tetra-decanoyl-ACP  (cytosol)
   Genes: RHOLA_RS03220 and RHOLA_RS03230

67. 13-methyl-3-oxo-tetra-decanoyl-ACP:NADP+ oxidoreductase (rxn05401_c0), EC 1.1.1.0
   NADPH + H+ + 13-methyl-3-oxo-tetra-decanoyl-ACP ⇌ NADP + 13-methyl-3-hydroxy-tetra-decanoyl-ACP  (cytosol)
   Genes: RHOLA_RS03980

68. 13-methyl-3-hydroxy-tetra-decanoyl-ACP hydro-lyase (rxn05402_c0), EC 4.2.1.0
   13-methyl-3-hydroxy-tetra-decanoyl-ACP → H2O + 13-methyl-trans-tetra-dec-2-enoyl-ACP  (cytosol)

69. 13-methyl-trans-tetra-dec-2-enoyl-ACP:NADP+ oxidoreductase (A-specific) (rxn05403_c0), EC 1.3.1.0
   NADPH + H+ + 13-methyl-trans-tetra-dec-2-enoyl-ACP → NADP + 13-methyl-tetra-decanoyl-ACP  (cytosol)
   Genes: RHOLA_RS03985

70. 13-methyl-tetra-decanoyl-ACP:malonyl-[acyl-carrier-protein] C-acyltransferase (decarboxylating) (rxn05404_c0), EC 2.3.1.0
   Malonyl-acyl-carrierprotein- + 13-methyl-tetra-decanoyl-ACP → CO2 + ACP + 15-methyl-3-oxo-hexa-decanoyl-ACP  (cytosol)
   Genes: RHOLA_RS03220 and RHOLA_RS03230

71. 15-methyl-3-oxo-hexa-decanoyl-ACP:NADP+ oxidoreductase (rxn05405_c0), EC 1.1.1.0
   NADPH + H+ + 15-methyl-3-oxo-hexa-decanoyl-ACP ⇌ NADP + 15-methyl-3-hydroxy-hexa-decanoyl-ACP  (cytosol)
   Genes: RHOLA_RS03980

72. 15-methyl-3-hydroxy-hexa-decanoyl-ACP hydro-lyase (rxn05406_c0), EC 4.2.1.0
   15-methyl-3-hydroxy-hexa-decanoyl-ACP → H2O + 15-methyl-trans-hexa-dec-2-enoyl-ACP  (cytosol)

73. 15-methyl-trans-hexa-dec-2-enoyl-ACP:NADP+ oxidoreductase (A-specific) (rxn05407_c0), EC 1.3.1.0
   NADPH + H+ + 15-methyl-trans-hexa-dec-2-enoyl-ACP → NADP + 15-methyl-hexa-decanoyl-ACP  (cytosol)
   Genes: RHOLA_RS03985

74. 4-methyl-3-oxo-pentanoyl-ACP:NADP+ oxidoreductase (rxn05410_c0), EC 1.1.1.0
   NADPH + H+ + 4-methyl-3-oxo-pentanoyl-ACP ⇌ NADP + 4-methyl-3-hydroxy-pentanoyl-ACP  (cytosol)
   Genes: RHOLA_RS03980

75. 4-methyl-3-oxo-hexanoyl-ACP:NADP+ oxidoreductase (rxn05360_c0), EC 1.1.1.0
   NADPH + H+ + 4-methyl-3-oxo-hexanoyl-ACP ⇌ NADP + 4-methyl-3-hydroxy-hexanoyl-ACP  (cytosol)
   Genes: RHOLA_RS03980

76. 4-methyl-3-hydroxy-hexanoyl-ACP hydro-lyase (rxn05361_c0), EC 4.2.1.0
   4-methyl-3-hydroxy-hexanoyl-ACP → H2O + 4-methyl-trans-hex-2-enoyl-ACP  (cytosol)

77. 4-methyl-trans-hex-2-enoyl-ACP:NADP+ oxidoreductase (A-specific) (rxn05362_c0), EC 1.3.1.0
   NADPH + H+ + 4-methyl-trans-hex-2-enoyl-ACP → NADP + 4-methyl-hexanoyl-ACP  (cytosol)
   Genes: RHOLA_RS03985

78. 4-methyl-hexanoyl-ACP:malonyl-[acyl-carrier-protein] C-acyltransferase (decarboxylating) (rxn05363_c0), EC 2.3.1.0
   Malonyl-acyl-carrierprotein- + 4-methyl-hexanoyl-ACP → CO2 + ACP + 6-methyl-3-oxo-octanoyl-ACP  (cytosol)
   Genes: RHOLA_RS03220 and RHOLA_RS03230

79. 6-methyl-3-oxo-octanoyl-ACP:NADP+ oxidoreductase (rxn05364_c0), EC 1.1.1.0
   NADPH + H+ + 6-methyl-3-oxo-octanoyl-ACP ⇌ NADP + 6-methyl-3-hydroxy-octanoyl-ACP  (cytosol)
   Genes: RHOLA_RS03980

80. 6-methyl-3-hydroxy-octanoyl-ACP hydro-lyase (rxn05365_c0), EC 4.2.1.0
   6-methyl-3-hydroxy-octanoyl-ACP → H2O + 6-methyl-trans-oct-2-enoyl-ACP  (cytosol)

81. 6-methyl-trans-oct-2-enoyl-ACP:NADP+ oxidoreductase (A-specific) (rxn05366_c0), EC 1.3.1.0
   NADPH + H+ + 6-methyl-trans-oct-2-enoyl-ACP → NADP + 6-methyl-octanoyl-ACP  (cytosol)
   Genes: RHOLA_RS03985

82. 6-methyl-octanoyl-ACP:malonyl-[acyl-carrier-protein] C-acyltransferase (decarboxylating) (rxn05367_c0), EC 2.3.1.0
   Malonyl-acyl-carrierprotein- + 6-methyl-octanoyl-ACP → CO2 + ACP + 8-methyl-3-oxo-decanoyl-ACP  (cytosol)
   Genes: RHOLA_RS03220 and RHOLA_RS03230

83. 8-methyl-3-oxo-decanoyl-ACP:NADP+ oxidoreductase (rxn05368_c0), EC 1.1.1.0
   NADPH + H+ + 8-methyl-3-oxo-decanoyl-ACP ⇌ NADP + 8-methyl-3-hydroxy-decanoyl-ACP  (cytosol)
   Genes: RHOLA_RS03980

84. 8-methyl-3-hydroxy-decanoyl-ACP hydro-lyase (rxn05369_c0), EC 4.2.1.0
   8-methyl-3-hydroxy-decanoyl-ACP → H2O + 8-methyl-trans-dec-2-enoyl-ACP  (cytosol)

85. 8-methyl-trans-dec-2-enoyl-ACP:NADP+ oxidoreductase (A-specific) (rxn05370_c0), EC 1.3.1.0
   NADPH + H+ + 8-methyl-trans-dec-2-enoyl-ACP → NADP + 8-methyl-decanoyl-ACP  (cytosol)
   Genes: RHOLA_RS03985

86. 8-methyl-decanoyl-ACP:malonyl-[acyl-carrier-protein] C-acyltransferase (decarboxylating) (rxn05371_c0), EC 2.3.1.0
   Malonyl-acyl-carrierprotein- + 8-methyl-decanoyl-ACP → CO2 + ACP + 10-methyl-3-oxo-dodecanoyl-ACP  (cytosol)
   Genes: RHOLA_RS03220 and RHOLA_RS03230

87. 10-methyl-3-oxo-dodecanoyl-ACP:NADP+ oxidoreductase (rxn05372_c0), EC 1.1.1.0
   NADPH + H+ + 10-methyl-3-oxo-dodecanoyl-ACP ⇌ NADP + 10-methyl-3-hydroxy-dodecanoyl-ACP  (cytosol)
   Genes: RHOLA_RS03980

88. 10-methyl-3-hydroxy-dodecanoyl-ACP hydro-lyase (rxn05373_c0), EC 4.2.1.0
   10-methyl-3-hydroxy-dodecanoyl-ACP → H2O + 10-methyl-trans-dodec-2-enoyl-ACP  (cytosol)

89. 10-methyl-trans-dodec-2-enoyl-ACP:NADP+ oxidoreductase (A-specific) (rxn05374_c0), EC 1.3.1.0
   NADPH + H+ + 10-methyl-trans-dodec-2-enoyl-ACP → NADP + 10-methyl-dodecanoyl-ACP  (cytosol)
   Genes: RHOLA_RS03985

90. 10-methyl-dodecanoyl-ACP:malonyl-[acyl-carrier-protein] C-acyltransferase (decarboxylating) (rxn05375_c0), EC 2.3.1.0
   Malonyl-acyl-carrierprotein- + 10-methyl-dodecanoyl-ACP → CO2 + ACP + 12-methyl-3-oxo-tetra-decanoyl-ACP  (cytosol)
   Genes: RHOLA_RS03220 and RHOLA_RS03230

91. 12-methyl-3-oxo-tetra-decanoyl-ACP:NADP+ oxidoreductase (rxn05376_c0), EC 1.1.1.0
   NADPH + H+ + 12-methyl-3-oxo-tetra-decanoyl-ACP ⇌ NADP + 12-methyl-3-hydroxy-tetra-decanoyl-ACP  (cytosol)
   Genes: RHOLA_RS03980

92. 12-methyl-3-hydroxy-tetra-decanoyl-ACP hydro-lyase (rxn05377_c0), EC 4.2.1.0
   12-methyl-3-hydroxy-tetra-decanoyl-ACP → H2O + 12-methyl-trans-tetra-dec-2-enoyl-ACP  (cytosol)

93. 12-methyl-trans-tetra-dec-2-enoyl-ACP:NADP+ oxidoreductase (A-specific) (rxn05378_c0), EC 1.3.1.0
   NADPH + H+ + 12-methyl-trans-tetra-dec-2-enoyl-ACP → NADP + 12-methyl-tetra-decanoyl-ACP  (cytosol)
   Genes: RHOLA_RS03985